1225197.5 (emmamglass/PATHGENN): Ubiquinone and other terpenoid-quinone biosynthesis
Organism: Streptococcus mutans B04Sm5
15 reactions and 11 genes.
The model file names no subsystems; reactions are grouped by the subsystem or pathway that their identifiers have in BiGG, VMH, KEGG or MetaCyc, so a group may be only a fragment of its pathway.
Identifiers like cyb:CYB_2403 are KEGG genes, often of other species, which seem to stand in for this genome's matching genes.

- delta-Tocopherol + S-Adenosyl-L-methionine -> beta-Tocopherol + S-Adenosyl-homocysteine + H+ in the cytosol. RXN-2562 (EC 2.1.1.95), encoded by cyb:CYB_2403.
- 2-Octaprenyl-3-methyl-5-hydroxy-6-methoxy-1,4-benzoquinone + S-Adenosyl-L-methionine <-> Ubiquinone-8 + S-Adenosyl-homocysteine + 3 H+ in the cytosol. R05614 (EC 2.1.1.64), encoded by fpp:FPB0191_01593 or oni:Osc7112_3696.
- 2-Octaprenyl-6-hydroxyphenol + S-Adenosyl-L-methionine <-> 2-Octaprenyl-6-methoxyphenol + S-Adenosyl-homocysteine + H+ in the cytosol. S-Adenosyl-L-Methionine:3-(All-Trans-Octaprenyl)Benzene-1,2-Diol 2-O-Methyltransferase (EC 2.1.1.222), encoded by fpp:FPB0191_01593 or oni:Osc7112_3696.
- 3-Polyprenylcatechol + S-Adenosyl-L-methionine <-> 2-Polyprenyl-6-methoxyphenol + S-Adenosyl-homocysteine + H+ in the cytosol. S-Adenosyl-L-Methionine:3-Polyprenylcatechol 1-O-Methyltransferase; (EC 2.1.1.-, 2.1.1.222), encoded by fpp:FPB0191_01593 or oni:Osc7112_3696.
- 2-Polyprenyl-3-methyl-5-hydroxy-6-methoxy-1,4-benzoquinone + S-Adenosyl-L-methionine <-> S-Adenosyl-homocysteine + Q in the cytosol. R08781 (EC 2.1.1.114, 2.1.1.64), encoded by fpp:FPB0191_01593 or oni:Osc7112_3696.
- 2-Polyprenyl-6-methoxy-1,4-benzoquinone + S-Adenosyl-L-methionine <-> 2-Polyprenyl-3-methyl-6-methoxy-1,4-benzoquinone + S-Adenosyl-homocysteine + H+ in the cytosol. R08774 (EC 2.1.1.201), encoded by nth:Nther_0743.
- 2dmmq7 + S-Adenosyl-L-methionine <-> S-Adenosyl-homocysteine + H+ + mql7 in the cytosol. S-Adenosyl-L-Methione:Demethylmenaquinone Methyltransferase (EC 2.1.1.163), encoded by nth:Nther_0743.
- Demethylmenaquinol + S-Adenosyl-L-methionine <-> S-Adenosyl-homocysteine + H+ + Menaquinol in the cytosol. S-adenosyl-L-methione:demethylmenaquinol methyltransferase (EC 2.1.1.163), encoded by nth:Nther_0743.
- mql7 + NADH + H+ <-> Menaquinol + NAD in the cytosol. Nadh:Menaquinone Oxidoreductase (EC 1.6.5.2), encoded by smj:SMULJ23_1215 or smut:SMUGS5_06335 or mii:BTJ40_11310.
- gamma-Tocopherol + S-Adenosyl-L-methionine -> Vitamin E + S-Adenosyl-homocysteine + H+ in the cytosol. S-adenosyl-L-methionine:gamma-tocopherol 5-O-methyltransferase (EC 2.1.1.95), encoded by cyb:CYB_2403.
- L-Tyrosine + 2-Oxoglutarate <-> L-Glutamate + p-hydroxyphenylpyruvate in the cytosol. Tyrosine Transaminase (EC 2.6.1.1, 2.6.1.5, 2.6.1.57), encoded by nid:NPIRD3C_1728 or smut:SMUGS5_05700 or mdv:C5Q96_00430.
- 4-Hydroxybenzoyl-CoA + H2O -> 4-Hydroxybenzoate + CoA + H+ in the cytosol. 4-Hydroxybenzoyl-CoA hydrolase (EC 3.1.2.23), encoded by bag:Bcoa_1582.
- Pyruvate + 4-Hydroxybenzoate -> Chorismate in the cytosol. chorismate pyruvate-lyase (4-hydroxybenzoate-forming) (EC 4.1.3.40), no gene assigned.
- 2-Octaprenyl-6-methoxy-1,4-benzoquinone + S-Adenosyl-L-methionine -> 2-Octaprenyl-3-methyl-6-methoxy-1,4-benzoquinone + S-Adenosyl-homocysteine + H+ in the cytosol. rxn03397_c (EC 2.1.1.201), encoded by nth:Nther_0743.
- Demethylphylloquinone + S-Adenosyl-L-methionine -> Vitamin K1 + S-Adenosyl-homocysteine + H+ in the cytosol. rxn04674 (EC 2.1.1.163), encoded by nth:Nther_0743.

Genes: cyb:CYB_2403, fpp:FPB0191_01593, oni:Osc7112_3696, smj:SMULJ23_1215, smut:SMUGS5_06335, mii:BTJ40_11310, nid:NPIRD3C_1728, smut:SMUGS5_05700, mdv:C5Q96_00430, bag:Bcoa_1582, nth:Nther_0743